Glycine, serine, alanine, and threonine metabolism in Escherichia coli 95 0183
Subsystem of AGORA2 Escherichia coli 95 0183, a genome-scale metabolic model of Escherichia coli 95 0183, version 2.01. It holds 20 reactions and 31 genes.

reaction | equation | compartment | EC | gene rule | PMID
ASPKi: aspartate kinase, irreversible | L-aspartate + ATP -> 4-Phospho-L-aspartate + ADP | cytosol | - | 1005406.3.235.peg or 1005406.3.4966.peg or 1005406.3.5050.peg | -
ASAD: aspartate-semialdehyde dehydrogenase | L-Aspartate 4-semialdehyde + NADP+ + phosphate <-> 4-Phospho-L-aspartate + H+ + NADPH | cytosol | 1.2.1.11 | 1005406.3.4299_2.peg | -
CHOLD: choline dehydrogenase | Choline + NAD+ -> betaine aldehyde + H+ + NADH | cytosol | 1.1.1.-, 1.1.1.1 | (EC950183_RS22705 or WP_001159116.1) or (EC950183_RS22615 or EC950183_RS04270 or EC950183_RS16550 or EC950183_RS04770 or EC950183_RS00460) | -
BETALDHx: betaine-aldehyde dehydrogenase | betaine aldehyde + H2O + NAD+ -> glycine betaine + 2 H+ + NADH | cytosol | 1.2.1.8 | EC950183_RS22700 | -
BETALDHy: betaine-aldehyde dehydrogenase | betaine aldehyde + H2O + NADP+ -> glycine betaine + 2 H+ + NADPH | cytosol | 1.2.1.8 | EC950183_RS22700 | -
HSDx: homoserine dehydrogenase (NADH) | L-homoserine + NAD+ <-> L-Aspartate 4-semialdehyde + H+ + NADH | cytosol | 1.1.1.3 | 1005406.3.235_1.peg or 1005406.3.4966_1.peg | -
HSDy: homoserine dehydrogenase (NADPH) | L-homoserine + NADP+ <-> L-Aspartate 4-semialdehyde + H+ + NADPH | cytosol | 1.1.1.3 | 1005406.3.235.peg or 1005406.3.4966.peg | -
HSK: homoserine kinase | ATP + L-homoserine -> ADP + H+ + O-phosphonato-L-homoserine(2-) | cytosol | 2.7.1.39 | 1005406.3.236_6.peg | -
THRS: Threonine Synthase | H2O + O-phosphonato-L-homoserine(2-) -> phosphate + L-threonine | cytosol | 4.2.3.1 | 1005406.3.237.peg | -
THRAi: Threonine aldolase | L-threonine -> Acetaldehyde + Glycine | cytosol | - | 1005406.3.1243.peg | -
GCCa: glycine-cleavage complex | Glycine + H+ + Lipoylprotein -> S-Aminomethyldihydrolipoylprotein + CO2 | cytosol | 1.4.4.2 | EC950183_RS07855 | -
GCCb: glycine cleavage complex | S-Aminomethyldihydrolipoylprotein + 5,6,7,8-Tetrahydrofolate -> Dihydrolipolprotein + 5,10-Methylenetetrahydrofolate + Ammonium | cytosol | 2.1.2.10 | (EC950183_RS07845 and EC950183_RS07850) or (WP_001028610.1 or EC950183_RS09765) | -
GCCc: glycine-cleavage complex | Dihydrolipolprotein + NAD+ -> H+ + Lipoylprotein + NADH | cytosol | 1.8.1.4 | EC950183_RS23860 or (EC950183_RS07855 and EC950183_RS07850) or (unknown gene and EC950183_RS07850 and unknown gene) | -
GHMT2r: Glycine Hydroxymethyltransferase, Reversible | L-serine + 5,6,7,8-Tetrahydrofolate <-> Glycine + H2O + 5,10-Methylenetetrahydrofolate | cytosol | 2.1.2.1 | 1005406.3.3418.peg | -
GLYAT: glycine C-acetyltransferase | Acetyl-CoA + Glycine <-> L-2-amino-3-oxobutanoic acid + CoA | cytosol | 2.3.1.29 | 1005406.3.4593_4.peg | -
THRD: L-threonine dehydrogenase | NAD+ + L-threonine -> L-2-amino-3-oxobutanoic acid + H+ + NADH | cytosol | 1.1.1.103 | 1005406.3.4592.peg | -
THRD_L: L-Threonine Deaminase | L-threonine -> 2-Oxobutanoate + Ammonium | cytosol | 4.3.1.19 | 1005406.3.4002_2.peg or 1005406.3.4785_3.peg | -
OCSERAL: O-carbamoyl-L-serine ammonia-lyase (decarboxylating; pyruvate-forming) | H2O + H+ + O-Carbamoyl-L-serine <-> CO2 + 2 Ammonium + Pyruvate | cytosol | - | WP_000626399.1 | -
PSERT: Phosphoserine Transaminase | 3-phosphonatooxypyruvate(3-) + L-glutamate -> 2-Oxoglutarate + O-Phospho-L-serine | cytosol | 2.6.1.52 | 1005406.3.1282_2.peg | -
PSP_L: Phosphoserine Phosphatase (L-Serine) | H2O + O-Phospho-L-serine -> phosphate + L-serine | cytosol | 3.1.3.3 | 1005406.3.218_4.peg | -

Genes: 1005406.3.4299_2.peg, 1005406.3.235.peg, 1005406.3.4966.peg, 1005406.3.5050.peg, EC950183_RS22700, EC950183_RS22705, WP_001159116.1, EC950183_RS22615, EC950183_RS04270, EC950183_RS16550, EC950183_RS04770, EC950183_RS00460, EC950183_RS07855, EC950183_RS07845, EC950183_RS07850, WP_001028610.1, EC950183_RS09765, EC950183_RS23860, 1005406.3.3418.peg, 1005406.3.4593_4.peg, 1005406.3.235_1.peg, 1005406.3.4966_1.peg, 1005406.3.236_6.peg, WP_000626399.1, 1005406.3.1282_2.peg, 1005406.3.218_4.peg, 1005406.3.1243.peg, 1005406.3.4592.peg, 1005406.3.4002_2.peg, 1005406.3.4785_3.peg, 1005406.3.237.peg